Methylglyoxal Metabolism in an organism or community that the file does not name
Subsystem of GCF_001561955.1-checkpoint (canc1993/cheshire-gapfilling), a genome-scale metabolic model of an organism or community that the file does not name. It holds 4 reactions and 5 genes.
The model file names no subsystems; reactions are grouped by the subsystem or pathway that their identifiers have in BiGG, VMH, KEGG or MetaCyc, so a group may be only a fragment of its pathway.

reaction | equation | compartment | EC | gene rule | PMID
Methylglyoxal synthase | Dihydroxyacetone phosphate -> Methylglyoxal + Phosphate | cytosol | 4.2.3.3 | G_WP_066046645_1 (can also be spontaneous) | -
Aldose reductase (methylglyoxal) | H+ + Methylglyoxal + Nicotinamide adenine dinucleotide phosphate - reduced -> Acetol + Nicotinamide adenine dinucleotide phosphate | cytosol | 1.1.1.- | WP_066046537.1 | -
Lactoylglutathione lyase | Reduced glutathione + Methylglyoxal -> (R)-S-Lactoylglutathione | cytosol | 4.4.1.5 | G_WP_066050001_1 or WP_066051800.1 | -
Hydroxyacylglutathione hydrolase | H2O + (R)-S-Lactoylglutathione -> Reduced glutathione + H+ + D-Lactate | cytosol | 3.1.2.6 | WP_066050862.1 | -

Genes: WP_066046537.1, WP_066050862.1, G_WP_066050001_1, WP_066051800.1, G_WP_066046645_1